Glycolysis / Gluconeogenesis in Lactobacillus gasseri
Subsystem of Lactobacillus gasseri strain 505 (Tjmoutinho/Lactobacillus), a genome-scale metabolic model of Lactobacillus gasseri. It holds 18 reactions and 26 genes.
The model file names no subsystems; reactions are grouped by the subsystem or pathway that their identifiers have in BiGG, VMH, KEGG or MetaCyc, so a group may be only a fragment of its pathway.

1. ATP:oxaloacetate carboxy-lyase (transphosphorylating;phosphoenolpyruvate-forming) (rxn00247_c), EC 4.1.1.49
   ATP + Oxaloacetate → ADP + CO2 + Phosphoenolpyruvate  (cytosol)
   Genes: 1596__SBML_DOT&SBML_DOT__peg_._536

2. ITP:oxaloacetate carboxy-lyase (adding ITP; phosphoenolpyruvate-forming) (rxn00519_c), EC 4.1.1.32
   Oxaloacetate + ITP ⇌ CO2 + Phosphoenolpyruvate + IDP  (cytosol)
   Genes: 1596__SBML_DOT&SBML_DOT__peg_._1881

3. ATP:pyruvate 2-O-phosphotransferase (rxn00148_c), EC 2.7.1.40
   ATP + Pyruvate ⇌ ADP + Phosphoenolpyruvate + H+  (cytosol)
   Genes: 1596__SBML_DOT&SBML_DOT__peg_._969

4. 2-phospho-D-glycerate hydro-lyase (phosphoenolpyruvate-forming) (rxn00459_c), EC 4.2.1.11
   2-Phospho-D-glycerate ⇌ H2O + Phosphoenolpyruvate  (cytosol)
   Genes: 1596__SBML_DOT&SBML_DOT__peg_._1221 or 1596__SBML_DOT&SBML_DOT__peg_._1906

5. Salicin 6-phosphate glucohydrolase (rxn03482_c), EC 3.2.1.86
   H2O + Salicin-6P → beta-D-Glucose 6-phosphate + Saligenin  (cytosol)
   Genes: (1596__SBML_DOT&SBML_DOT__peg_._1371 or 1596__SBML_DOT&SBML_DOT__peg_._1376 or 1596__SBML_DOT&SBML_DOT__peg_._1382 or 1596__SBML_DOT&SBML_DOT__peg_._1818 or 1596__SBML_DOT&SBML_DOT__peg_._2192 or 1596__SBML_DOT&SBML_DOT__peg_._90) or (1596__SBML_DOT&SBML_DOT__peg_._1371 or 1596__SBML_DOT&SBML_DOT__peg_._1376 or 1596__SBML_DOT&SBML_DOT__peg_._1382 or 1596__SBML_DOT&SBML_DOT__peg_._1818 or 1596__SBML_DOT&SBML_DOT__peg_._2192 or 1596__SBML_DOT&SBML_DOT__peg_._90)

6. beta-D-Glucose 6-phosphate ketol-isomerase (rxn02380_c), EC 5.3.1.9
   beta-D-Glucose 6-phosphate ⇌ D-fructose-6-phosphate  (cytosol)
   Genes: 1596__SBML_DOT&SBML_DOT__peg_._1608

7. alpha-D-Glucose 6-phosphate ketol-isomerase (rxn01977_c), EC 5.1.3.15, 5.3.1.9
   D-glucose-6-phosphate ⇌ beta-D-Glucose 6-phosphate  (cytosol)
   Genes: 1596__SBML_DOT&SBML_DOT__peg_._1608

8. D-Glyceraldehyde-3-phosphate:NAD+ oxidoreductase(phosphorylating) (rxn00781_c), EC 1.2.1.12, 1.2.1.59
   NAD + Phosphate + Glyceraldehyde3-phosphate ⇌ NADH + H+ + 1,3-Bisphospho-D-glycerate  (cytosol)
   Genes: 1596__SBML_DOT&SBML_DOT__peg_._1218

9. ATP:3-phospho-D-glycerate 1-phosphotransferase (rxn01100_c), EC 2.7.2.3
   ATP + 3-Phosphoglycerate ⇌ ADP + 1,3-Bisphospho-D-glycerate  (cytosol)
   Genes: 1596__SBML_DOT&SBML_DOT__peg_._1219

10. GTP:oxaloacetate carboxy-lyase (adding GTP;phosphoenolpyruvate-forming) (rxn00305_c), EC 4.1.1.32
   Oxaloacetate + GTP → CO2 + GDP + Phosphoenolpyruvate  (cytosol)
   Genes: 1596__SBML_DOT&SBML_DOT__peg_._1881

11. (S)-Lactate:NAD+ oxidoreductase (rxn00499_c), EC 1.1.1.27
   NAD + L-Lactate ⇌ NADH + Pyruvate + H+  (cytosol)
   Genes: (1596__SBML_DOT&SBML_DOT__peg_._1100 or 1596__SBML_DOT&SBML_DOT__peg_._1536 or 1596__SBML_DOT&SBML_DOT__peg_._1744 or 1596__SBML_DOT&SBML_DOT__peg_._1861) or (1596__SBML_DOT&SBML_DOT__peg_._1100 or 1596__SBML_DOT&SBML_DOT__peg_._1536 or 1596__SBML_DOT&SBML_DOT__peg_._1744 or 1596__SBML_DOT&SBML_DOT__peg_._1861)

12. pyruvate:thiamin diphosphate acetaldehydetransferase (decarboxylating) (rxn00011_c), EC 1.2.4.1, 2.2.1.6, 4.1.1.1
   Pyruvate + TPP + H+ → CO2 + 2-Hydroxyethyl-ThPP  (cytosol)
   Genes: 1596__SBML_DOT&SBML_DOT__peg_._1023

13. D-glyceraldehyde-3-phosphate aldose-ketose-isomerase (rxn00747_c), EC 5.3.1.1
   Glyceraldehyde3-phosphate ⇌ Glycerone-phosphate  (cytosol)
   Genes: 1596__SBML_DOT&SBML_DOT__peg_._1220

14. Arbutin 6-phosphate glucohydrolase (rxn03481_c), EC 3.2.1.86
   H2O + Arbutin-6P → Quinol + beta-D-Glucose 6-phosphate  (cytosol)
   Genes: (1596__SBML_DOT&SBML_DOT__peg_._1371 or 1596__SBML_DOT&SBML_DOT__peg_._1376 or 1596__SBML_DOT&SBML_DOT__peg_._1382 or 1596__SBML_DOT&SBML_DOT__peg_._1818 or 1596__SBML_DOT&SBML_DOT__peg_._2192 or 1596__SBML_DOT&SBML_DOT__peg_._90) or (1596__SBML_DOT&SBML_DOT__peg_._1371 or 1596__SBML_DOT&SBML_DOT__peg_._1376 or 1596__SBML_DOT&SBML_DOT__peg_._1382 or 1596__SBML_DOT&SBML_DOT__peg_._1818 or 1596__SBML_DOT&SBML_DOT__peg_._2192 or 1596__SBML_DOT&SBML_DOT__peg_._90)

15. 2-Phospho-D-glycerate 2,3-phosphomutase (rxn01106_c), EC 5.4.2.1, 5.4.2.11, 5.4.2.12
   2-Phospho-D-glycerate ⇌ 3-Phosphoglycerate  (cytosol)
   Genes: 1596__SBML_DOT&SBML_DOT__peg_._1806 or 1596__SBML_DOT&SBML_DOT__peg_._552

16. Ethanol:NAD+ oxidoreductase (rxn00543_c), EC 1.1.1.1, 1.1.1.71
   NAD + Ethanol ⇌ NADH + H+ + Acetaldehyde  (cytosol)
   Genes: (1596__SBML_DOT&SBML_DOT__peg_._2031 or 1596__SBML_DOT&SBML_DOT__peg_._943) or (1596__SBML_DOT&SBML_DOT__peg_._2031 or 1596__SBML_DOT&SBML_DOT__peg_._943)

17. alpha-D-Glucose 1-phosphate 1,6-phosphomutase (rxn00704_c), EC 5.4.2.2, 5.4.2.5
   Glucose-1-phosphate ⇌ D-glucose-6-phosphate  (cytosol)
   Genes: 1596__SBML_DOT&SBML_DOT__peg_._1188

18. D-glucose 1-epimerase (rxn01171_c), EC 5.1.3.3
   D-Glucose ⇌ beta-D-Glucose  (cytosol)
   Genes: 1596__SBML_DOT&SBML_DOT__peg_._1207